iRC1080-Chapman2 (AaronGao95/MNA): Transport, Golgi
Organism: an organism or community that the file does not name
7 reactions and 1 gene.

1. protein-linked hydroxyproline transport (Golgi)
   trans-4-Hydroxy-L-proline (protein-linked) [cytosol] <=> trans-4-Hydroxy-L-proline (protein-linked) [Golgi Apparatus]

2. S-Adenosylhomocysteine transport, Golgi
   S-Adenosyl-L-homocysteine [cytosol] <=> S-Adenosyl-L-homocysteine [Golgi Apparatus]

3. S-Adenosyl-L-methionine transport (Golgi)
   S-Adenosyl-L-methionine [cytosol] <=> S-Adenosyl-L-methionine [Golgi Apparatus]

4. proton transport, Golgi
   H+ [Golgi Apparatus] <=> H+ [cytosol]

5. UDP-arabinose transport (Golgi)
   UDP-L-arabinose [cytosol] <=> UDP-L-arabinose [Golgi Apparatus]

6. UDP-galactose transporter, Golgi
   UDP-galactose [cytosol] <=> UDP-galactose [Golgi Apparatus]
   Genes: CRv4_Au5.s46.g11918.t1

7. udp intracellular transport, golgi
   H+ [cytosol] + UDP [cytosol] <=> UDP [Golgi Apparatus]